One subsystem of iEC042_1314 (pascalaldo/bigg_models_data), a genome-scale metabolic model of an organism or community that the file does not name: 47 reactions and 25 genes.

- 1,4-alpha-D-glucan [extracellular space] → 1,4-alpha-D-glucan [periplasm]. 1,4-alpha-D-glucan transport via diffusion (extracellular to periplasm) irreversible (EC 2.4.1.161), encoded by EC042_4405.
- N-Acetylneuraminate [extracellular space] ⇌ N-Acetylneuraminate [periplasm]. N-acetylneuraminate transport via diffusion (extracellular to periplasm), encoded by EC042_4822 or EC042_1020 or EC042_2456.
- Adenosine [extracellular space] ⇌ Adenosine [periplasm]. adenosine transport via diffusion (extracellular to periplasm), encoded by EC042_0446.
- Adenosylcobalamin [extracellular space] + H+ [periplasm] → Adenosylcobalamin [periplasm] + H+ [cytosol]. Adenosylcobalimin transport via ton system (extermal), encoded by EC042_4341 and (EC042_1306 and EC042_3295 and EC042_3296).
- H+ [periplasm] + aerobactin minus Fe3 [periplasm] → H+ [cytosol] + aerobactin minus Fe3 [extracellular space]. aerobactin secretion (to extracellular), no gene assigned.
- Aerobactin [extracellular space] + H+ [periplasm] → Aerobactin [periplasm] + H+ [cytosol]. aerobactin transport via ton system (extracellular), no gene assigned.
- H+ [periplasm] + Cobinamide [extracellular space] → Cobinamide [periplasm] + H+ [cytosol]. Cobinamide transport via ton system (extermal), encoded by EC042_4341 and (EC042_1306 and EC042_3295 and EC042_3296).
- H+ [periplasm] + Cob(I)alamin [extracellular space] → Cob(I)alamin [periplasm] + H+ [cytosol]. Cob(1)alamin transport via ton system (extermal), encoded by EC042_4341 and (EC042_1306 and EC042_3295 and EC042_3296).
- H+ [periplasm] + Chloramphenicol [periplasm] → H+ [cytosol] + Chloramphenicol [extracellular space]. Chloramphenicol transport via TolC system, encoded by EC042_0501 and EC042_2669 and EC042_3326.
- H+ [periplasm] + coprogen [extracellular space] → coprogen [periplasm] + H+ [cytosol]. Coprogen transport via ton system (extracellular), encoded by EC042_1172 and (EC042_1306 and EC042_3295 and EC042_3296).
- H+ [extracellular space] + Cu+ [cytosol] → Cu+ [extracellular space] + H+ [cytosol]. copper transport out via proton antiport, encoded by EC042_0606 and EC042_0607 and EC042_0608 and EC042_0609.
- Deoxyadenosine [extracellular space] ⇌ Deoxyadenosine [periplasm]. deoxyadenosine transport via diffusion (extracellular to periplasm), encoded by EC042_0446.
- Deoxycytidine [extracellular space] ⇌ Deoxycytidine [periplasm]. deoxycytidine transport via diffusion (extracellular to periplasm), encoded by EC042_0446.
- Dodecanoate (n-C12:0) [extracellular space] → Dodecanoate (n-C12:0) [periplasm]. Fatty acid (dodecanoate) transport via facilitated irreversible diffusion (extracellular to periplasm), encoded by EC042_2584.
- H+ [periplasm] + doxorubicin [periplasm] → doxorubicin [extracellular space] + H+ [cytosol]. Doxorubicin transport via TolC system, encoded by EC042_0501 and EC042_2669 and EC042_3326.
- Deoxyuridine [extracellular space] ⇌ Deoxyuridine [periplasm]. deoxyuridine transport via diffusion (extracellular to periplasm), encoded by EC042_0446.
- Fe(III)dicitrate [extracellular space] + H+ [periplasm] → Fe(III)dicitrate [periplasm] + H+ [cytosol]. ferric-dicitrate transport via ton system (extracellular), encoded by EC042_4780 and (EC042_1306 and EC042_3295 and EC042_3296).
- ferric 2,3-dihydroxybenzoylserine [extracellular space] + H+ [periplasm] → ferric 2,3-dihydroxybenzoylserine [periplasm] + H+ [cytosol]. ferric 2,3-dihydroxybenzoylserine transport via ton system (extracellular), encoded by (EC042_0895 and (EC042_1306 and EC042_3295 and EC042_3296)) or (EC042_2388 and (EC042_1306 and EC042_3295 and EC042_3296)).
- Fe(III)hydroxamate [extracellular space] + H+ [periplasm] → Fe(III)hydroxamate [periplasm] + H+ [cytosol]. Fe(III)hydroxamine transport via ton system (extracellular), encoded by EC042_0150 and (EC042_1306 and EC042_3295 and EC042_3296).
- H+ [periplasm] + Ferrichrome [extracellular space] → Ferrichrome [periplasm] + H+ [cytosol]. ferrichrome transport via ton system (extracellular), encoded by EC042_0150 and (EC042_1306 and EC042_3295 and EC042_3296).
- H+ [periplasm] + Fe-enterobactin [extracellular space] → Fe-enterobactin [periplasm] + H+ [cytosol]. Fe-enterobactin transport via ton system (extracellular), encoded by EC042_0621 and (EC042_1306 and EC042_3295 and EC042_3296).
- ferroxamine [extracellular space] + H+ [periplasm] → ferroxamine [periplasm] + H+ [cytosol]. ferroxamine transport via ton system (extracellular), encoded by EC042_0150 and (EC042_1306 and EC042_3295 and EC042_3296).
- fusidic acid [periplasm] + H+ [periplasm] → H+ [cytosol] + fusidic acid [extracellular space]. Fusidic acid transport via TolC system, encoded by EC042_0501 and EC042_2669 and EC042_3326.
- D-Glucose [extracellular space] → D-Glucose [periplasm]. D-glucose transport via diffusion (extracellular to periplasm) irreversible, encoded by EC042_4405.
- Guanine [extracellular space] ⇌ Guanine [periplasm]. Guanine transport via diffusion (extracellular to periplasm), encoded by EC042_0446.
- Hexadecanoate (n-C16:0) [extracellular space] → Hexadecanoate (n-C16:0) [periplasm]. Hexadecanoate transport via facilitated irreversible diffusion (extracellular to periplasm), encoded by EC042_2584.
- Hexadecenoate (n-C16:1) [extracellular space] → Hexadecenoate (n-C16:1) [periplasm]. Hexadecenoate transport via facilitated irreversible diffusion (extracellular to periplasm), encoded by EC042_2584.
- Inosine [extracellular space] ⇌ Inosine [periplasm]. inosine transport via diffusion (extracellular to periplasm), encoded by EC042_0446.
- Maltohexaose [extracellular space] → Maltohexaose [periplasm]. maltohexaose transport via diffusion (extracellular to periplasm) irreversible, encoded by EC042_4405.
- Maltopentaose [extracellular space] → Maltopentaose [periplasm]. maltopentaoseMaltotriose transport via diffusion (extracellular to periplasm) irreversible, encoded by EC042_4405.
- Maltotriose [extracellular space] → Maltotriose [periplasm]. Maltotriose transport via diffusion (extracellular to periplasm) irreversible, encoded by EC042_4405.
- Maltotetraose [extracellular space] → Maltotetraose [periplasm]. maltotetraoseMaltotriose transport via diffusion (extracellular to periplasm) irreversible, encoded by EC042_4405.
- Maltose [extracellular space] → Maltose [periplasm]. maltoseMaltotriose transport via diffusion (extracellular to periplasm) irreversible, encoded by EC042_4405.
- minocycline [periplasm] + H+ [periplasm] → minocycline [extracellular space] + H+ [cytosol]. Minocycline transport via TolC system, encoded by EC042_0501 and EC042_2669 and EC042_3326.
- myo-Inositol hexakisphosphate [extracellular space] → myo-Inositol hexakisphosphate [periplasm]. myo-inositol phosphate transport via diffusion (extracellular to periplasm), no gene assigned.
- octadecanoate (n-C18:0) [extracellular space] → octadecanoate (n-C18:0) [periplasm]. Octadecanoate transport via facilitated irreversible diffusion (extracellular to periplasm), encoded by EC042_2584.
- octadecenoate (n-C18:1) [extracellular space] → octadecenoate (n-C18:1) [periplasm]. Octadecenoate (n-C18:1) transport via facilitated irreversible diffusion (extracellular to periplasm), encoded by EC042_2584.
- Protoheme [periplasm] → Protoheme [extracellular space]. protoheme transport irreversible out via diffusion (periplasm to extracellular), no gene assigned.
- tetradecanoate (n-C14:0) [extracellular space] → tetradecanoate (n-C14:0) [periplasm]. Tetradecanoate transport via facilitated irreversible diffusion (extracellular to periplasm), encoded by EC042_2584.
- tetradecenoate (n-C14:1) [extracellular space] → tetradecenoate (n-C14:1) [periplasm]. Tetradecenoate transport via facilitated irreversible diffusion (extracellular to periplasm), encoded by EC042_2584.
- H+ [periplasm] + tetracycline [periplasm] → H+ [cytosol] + tetracycline [extracellular space]. Tetracycline transport via TolC system, encoded by EC042_0501 and EC042_2669 and EC042_3326.
- Uridine [extracellular space] ⇌ Uridine [periplasm]. uridine transport via diffusion (extracellular to periplasm), encoded by EC042_0446.
- 4-Hydroxyphenylacetate [extracellular space] ⇌ 4-Hydroxyphenylacetate [periplasm]. 4-hydroxyphenylacetate transport via diffusion (extracellular to periplasm), encoded by EC042_0302 or EC042_1020 or EC042_1523 or EC042_2456.
- novobiocin [extracellular space] ⇌ novobiocin [periplasm]. Novobiocin transport via diffusion (extracellular to periplasm), spontaneous (no gene).
- novobiocin [periplasm] + H+ [periplasm] → H+ [cytosol] + novobiocin [extracellular space]. Novobiocin transport via TolC system, encoded by EC042_0501 and EC042_2669 and EC042_3326.
- rifampin [extracellular space] ⇌ rifampin [periplasm]. Rifampin transport via diffusion (extracellular to periplasm), spontaneous (no gene).
- rifampin [periplasm] + H+ [periplasm] → rifampin [extracellular space] + H+ [cytosol]. Rifampin transport via TolC system, encoded by EC042_0501 and EC042_2669 and EC042_3326.

Subsystem: Transport, Outer Membrane